Nucleotide interconversion in Campylobacter coli 1909
Subsystem of AGORA2 Campylobacter coli 1909, a genome-scale metabolic model of Campylobacter coli 1909, version 2.01. It holds 51 reactions and 30 genes.

1. Adenylate Kinase, EC 2.7.4.3
   AMP + ATP ⇌ 2 ADP  (cytosol)
   Genes: 887295.3.332_17.peg

2. adenylate kinase (Inorganic triphosphate), EC 2.7.4.3
   AMP + triphosphate(5-) ⇌ ADP + Diphosphate  (cytosol)
   Genes: CCO55_RS01670 or WP_002781658.1

3. Adentylate Kinase (GTP), EC 2.7.4.10, 2.7.4.4
   AMP + GTP ⇌ ADP + GDP  (cytosol)
   Genes: 887295.3.332_17.peg

4. Adenosine Kinase, EC 2.7.1.20, 2.7.1.74
   Adenosine + ATP → ADP + AMP + H+  (cytosol)
   Genes: WP_002799970.1 or CCO55_RS07260

5. Adenylosuccinate Synthase, EC 6.3.4.4
   L-aspartate + GTP + IMP → N6-(1,2-Dicarboxyethyl)-AMP + GDP + 2 H+ + phosphate  (cytosol)
   Genes: 887295.3.565.peg

6. 3, 5-Bisphosphate Nucleotidase, EC 3.1.3.7, 3.1.3.97
   H2O + adenosine 3,5-bismonophosphate(4-) → AMP + phosphate  (cytosol)
   Genes: CCO55_RS03595

7. Cytidylate Kinase (CMP), EC 2.7.4.14, 2.7.4.25
   ATP + CMP ⇌ ADP + CDP  (cytosol)

8. adenylate kinase (CTP)
   AMP + CTP ⇌ ADP + CDP  (cytosol)
   Genes: 887295.3.332_17.peg

9. Nucleoside-Diphosphate Kinase (ATP:CDP), EC 2.7.4.6
   ATP + CDP ⇌ ADP + CTP  (cytosol)
   Genes: CCO55_RS06600 or ndk [WP_002778209.1]

10. dCTP deaminase, EC 3.5.4.13
   CTP + H2O + H+ → Ammonium + UTP  (cytosol)
   Genes: CCO55_RS03330 or WP_002782005.1

11. CTP Synthase (NH3), EC 6.3.4.2
   ATP + Ammonium + UTP → ADP + CTP + 2 H+ + phosphate  (cytosol)
   Genes: CCO55_RS02965 or (CCO55_RS01775 or WP_002806695.1)

12. Nucleoside-Diphosphate Kinase (ATP:UDP), EC 2.7.4.6
   ATP + UDP ⇌ ADP + UTP  (cytosol)
   Genes: 887295.3.1309_16.peg

13. Uridine triphosphate:AMP phosphotransferase, EC 2.7.4.10
   AMP + UTP ⇌ ADP + UDP  (cytosol)
   Genes: 887295.3.332_17.peg

14. Ribonucleoside-Diphosphate Reductase (CDP), EC 1.17.4.1
   CDP + Reduced thioredoxin → dCDP + H2O + Oxidized thioredoxin  (cytosol)
   Genes: CCO55_RS06060 or CCO55_RS02980

15. adenylate kinase (dCTP)
   AMP + dCTP ⇌ ADP + dCDP  (cytosol)
   Genes: 887295.3.332_17.peg

16. Nucleoside-Diphosphate Kinase (ATP:dCDP), EC 2.7.4.6
   ATP + dCDP ⇌ ADP + dCTP  (cytosol)
   Genes: CCO55_RS06600 or ndk [WP_002778209.1]

17. dCTP deaminase, EC 3.5.4.13
   dCTP + H2O + H+ → dUTP + Ammonium  (cytosol)
   Genes: WP_002782005.1 or CCO55_RS03330

18. adenylate kinase (dUTP)
   AMP + dUTP ⇌ ADP + dUDP  (cytosol)
   Genes: 887295.3.332_17.peg

19. Nucleoside-Diphosphate Kinase (ATP:dUDP), EC 2.7.4.6
   ATP + dUDP ⇌ ADP + dUTP  (cytosol)
   Genes: CCO55_RS06600 or ndk [WP_002778209.1]

20. ATP:dUMP Phosphotransferase, EC 3.2.1.18
   ATP + dUMP ⇌ ADP + dUDP  (cytosol)
   Genes: (CCO55_RS05680 or WP_002780595.1) or tmk [WP_002780065.1]

21. Deoxyguanylate Kinase (dGMP:ATP), EC 2.7.4.12, 2.7.4.13, 2.7.4.8
   ATP + dGMP ⇌ ADP + dGDP  (cytosol)
   Genes: (WP_002780595.1 or CCO55_RS05680) or (WP_002780595.1 or CCO55_RS05680)

22. adenylate kinase (dGTP)
   AMP + dGTP ⇌ ADP + dGDP  (cytosol)
   Genes: 887295.3.332_17.peg

23. Nucleoside-Diphosphate Kinase (ATP:dGDP), EC 2.7.4.6
   ATP + dGDP ⇌ ADP + dGTP  (cytosol)
   Genes: CCO55_RS06600 or ndk [WP_002778209.1]

24. Deoxyuridine Kinase (ATP:Deoxyuridine), EC 2.7.1.145, 2.7.1.21
   ATP + Deoxyuridine → ADP + dUMP + H+  (cytosol)
   Genes: WP_002781598.1

25. thymidylate synthase  (Flavin-dependent, NAD), EC 2.1.1.148
   dUMP + FADH2 + 5,10-Methylenetetrahydrofolate → dTMP + FAD + 5,6,7,8-Tetrahydrofolate  (cytosol)

26. DTMP Kinase, EC 2.7.4.12, 2.7.4.13, 2.7.4.9
   ATP + dTMP → ADP + dTDP  (cytosol)
   Genes: CCO55_RS05065 or tmk [WP_002780065.1]

27. adenylate kinase (dTTP)
   AMP + dTTP ⇌ ADP + dTDP  (cytosol)
   Genes: 887295.3.332_17.peg

28. Nucleoside-Diphosphate Kinase (ATP:dTDP), EC 2.7.4.6
   ATP + dTDP ⇌ ADP + dTTP  (cytosol)
   Genes: CCO55_RS06600 or ndk [WP_002778209.1]

29. Deoxyuridine Phosphorylase, EC 2.4.2.1, 2.4.2.2, 2.4.2.3, 2.4.2.4
   Deoxyuridine + phosphate ⇌ 2-Deoxy-D-ribose 1-phosphate + uracil  (cytosol)
   Genes: FOC43_RS07225 [WP_002779357.1]

30. IMP Dehydrogenase, EC 1.1.1.205
   H2O + IMP + NAD+ → H+ + NADH + Xanthosine 5-phosphate  (cytosol)
   Genes: 887295.3.1536_19.peg

31. GMP Synthase, EC 6.3.5.2
   ATP + L-glutamine + H2O + Xanthosine 5-phosphate → AMP + L-glutamate + GMP + 2 H+ + Diphosphate  (cytosol)
   Genes: 887295.3.1368_17.peg

32. Guanylate Kinase (GMP:ATP), EC 2.7.4.8
   ATP + GMP ⇌ ADP + GDP  (cytosol)
   Genes: (WP_002780595.1 or CCO55_RS05680) or (WP_002780595.1 or CCO55_RS05680)

33. guanylate kinase (GMPdATP), EC 2.7.4.8
   dATP + GMP ⇌ dADP + GDP  (cytosol)
   Genes: WP_002780595.1 or CCO55_RS05680

34. adenylate kinase (dATP)
   AMP + dATP ⇌ ADP + dADP  (cytosol)
   Genes: 887295.3.332_17.peg

35. Nucleoside-Diphosphate Kinase (ATP:dADP), EC 2.7.4.6
   ATP + dADP ⇌ ADP + dATP  (cytosol)
   Genes: CCO55_RS06600 or ndk [WP_002778209.1]

36. ATP:AMP Phosphotransferase Ec:2.7.4.11
   ATP + dAMP(2-) ⇌ ADP + dADP  (cytosol)
   Genes: CCO55_RS01670 or WP_002781658.1

37. Nucleoside-Diphosphate Kinase (ATP:GDP), EC 2.7.4.6
   ATP + GDP ⇌ ADP + GTP  (cytosol)
   Genes: CCO55_RS06600 or ndk [WP_002778209.1]

38. Nucleoside-Diphosphate Kinase (ATP:DIDP), EC 2.7.4.6
   ATP + dIDP ⇌ ADP + dITP(4-)  (cytosol)
   Genes: ndk [WP_002778209.1]

39. Nucleoside-Diphosphate Kinase (ATP:IDP), EC 2.7.4.6
   ATP + IDP(3-) ⇌ ADP + ITP(3-)  (cytosol)
   Genes: CCO55_RS06600 or ndk [WP_002778209.1]

40. ATP:nucleoside-phosphate phosphotransferase
   ATP + Nucleoside phosphate ⇌ ADP + Nucleoside diphosphate  (cytosol)
   Genes: CCO55_RS05680 or WP_002780595.1

41. guanosine-3,5-bis(diphosphate) 3-diphosphatase, EC 3.1.7.2
   H2O + Guanosine 3,5-bis(diphosphate) → GDP + Diphosphate  (cytosol)
   Genes: CCO55_RS01420

42. Purine-Nucleoside Phosphorylase (Adenosine), EC 2.4.2.1
   Adenosine + phosphate ⇌ Adenine + alpha-D-Ribose 1-phosphate  (cytosol)
   Genes: FOC43_RS07225 [WP_002779357.1]

43. Purine-Nucleoside Phosphorylase (Xanthosine), EC 2.4.2.-, 2.4.2.1
   phosphate + xanthosine ⇌ alpha-D-Ribose 1-phosphate + Xanthine  (cytosol)
   Genes: FOC43_RS07225 [WP_002779357.1]

44. Ribonucleoside-Diphosphate Reductase (ADP), EC 1.17.4.1
   ADP + Reduced thioredoxin → dADP + H2O + Oxidized thioredoxin  (cytosol)
   Genes: CCO55_RS06060 or CCO55_RS02980

45. Ribonucleoside-Diphosphate Reductase (GDP), EC 1.17.4.1
   GDP + Reduced thioredoxin → dGDP + H2O + Oxidized thioredoxin  (cytosol)
   Genes: CCO55_RS06060 or CCO55_RS02980

46. Ribonucleoside-Diphosphate Reductase (UDP), EC 1.17.4.1
   Reduced thioredoxin + UDP → dUDP + H2O + Oxidized thioredoxin  (cytosol)
   Genes: CCO55_RS06060 or CCO55_RS02980

47. Sulfate Adenylyltransferase, EC 2.7.7.4
   ATP + H+ + sulfate → 5-adenylyl sulfate(2-) + Diphosphate  (cytosol)
   Genes: 887295.3.1422_11.peg or 887295.3.1423_4.peg

48. Adenylyl-Sulfate Kinase, EC 2.7.1.25
   5-adenylyl sulfate(2-) + ATP → ADP + H+ + Phosphoadenosine phosphosulfate  (cytosol)
   Genes: 887295.3.370.peg

49. Thymidine Kinase (ATP:Thymidine), EC 2.7.1.145, 2.7.1.21
   ATP + Thymidine → ADP + dTMP + H+  (cytosol)
   Genes: WP_002781598.1

50. UMP Kinase, EC 2.7.4.14, 2.7.4.22, 2.7.4.4
   ATP + UMP ⇌ ADP + UDP  (cytosol)
   Genes: (WP_002781658.1 or CCO55_RS01670) or (WP_002780595.1 or CCO55_RS05680)

51. Guanosine Aminohydrolase, EC 3.5.4.15
   Guanosine + H2O + H+ ⇌ Ammonium + xanthosine  (cytosol)
   Genes: CCO55_RS05370

Genes: 887295.3.332_17.peg, CCO55_RS01670, WP_002781658.1, WP_002799970.1, CCO55_RS07260, 887295.3.370.peg, 887295.3.565.peg, CCO55_RS03595, CCO55_RS02965, CCO55_RS01775, WP_002806695.1, WP_002782005.1, CCO55_RS03330, WP_002780595.1, CCO55_RS05680, CCO55_RS05065, tmk, WP_002781598.1, FOC43_RS07225, 887295.3.1368_17.peg, 887295.3.1536_19.peg, CCO55_RS06600, ndk, 887295.3.1309_16.peg, CCO55_RS01420, CCO55_RS06060, CCO55_RS02980, 887295.3.1422_11.peg, 887295.3.1423_4.peg, CCO55_RS05370